A KEGG organism pathway
Organism: Pyricularia pennisetigena (Eukaryotes > Fungi > Ascomycetes > Sordariomycetes)
Derived from the reference map by orthology, which does not show that the pathway is active here.

Reaction sequence 1
Step 1: Nitrate => Nitrite. Nitrite + NAD+ + H2O <=> Nitrate + NADH + H+ (R00794, EC 1.7.1.1, 1.7.1.2). Catalysed by nitrate reductase (NAD(P)H): PpBr36_02883. Alternatively: Nitrite + NADP+ + H2O <=> Nitrate + NADPH + H+ (R00796, EC 1.7.1.2, 1.7.1.3). Catalysed by nitrate reductase (NAD(P)H): PpBr36_02883.
Step 2: Nitrite => Ammonia. Ammonia + 3 NAD+ + 2 H2O <=> Nitrite + 3 NADH + 3 H+ (R00787, EC 1.7.1.4). Catalysed by nitrite reductase (NAD(P)H): PpBr36_08516. Alternatively: Ammonia + 3 NADP+ + 2 H2O <=> Nitrite + 3 NADPH + 3 H+ (R00789, EC 1.7.1.4). Catalysed by nitrite reductase (NAD(P)H): PpBr36_08516.

Name of this pathway: Nitrogen cycle - Pyricularia pennisetigena
KEGG pathway ppei01310
Class: Pathway map

Modules complete in this genome
* Assimilatory nitrate reduction, nitrate => ammonia (M00531)
